AGORA2 Streptococcus mutans 66 2A: Ubiquinone and other terpenoid-quinone biosynthesis
Organism: Streptococcus mutans 66 2A
16 reactions and 1 gene.

reaction | equation | compartment | EC | gene rule | PMID
CHRPL: Chorismate pyruvate lyase | chorismate => 4-hydroxybenzoate + Pyruvate | cytosol | 4.1.3.40 | - | -
HBZOPT: Hydroxybenzoate octaprenyltransferase | 4-hydroxybenzoate + all-trans-Octaprenyl diphosphate => 3-Octaprenyl-4-hydroxybenzoate + Diphosphate | cytosol | 2.5.1.39 | - | -
OPHBDC: Octaprenyl-hydroxybenzoate decarboxylase | 3-Octaprenyl-4-hydroxybenzoate + H+ => 2-Octaprenylphenol + CO2 | cytosol | 4.1.1.- | - | -
OPHHX3: 2-Octaprenylphenol hydroxylase (anaerobic) | 2-Octaprenylphenol + 2 ATP + 3 H2O + NAD+ => 2-Octaprenyl-6-hydroxyphenol + 2 ADP + 3 H+ + NADH + 2 phosphate | cytosol | - | - | -
OHPHM: 2-octaprenyl-6-hydroxyphenol methylase | 2-Octaprenyl-6-hydroxyphenol + S-Adenosyl-L-methionine => 2-Octaprenyl-6-methoxyphenol + S-Adenosyl-L-homocysteine + H+ | cytosol | 2.1.1.222, 2.1.1.64 | - | -
OMPHHX3: 2-octaprenyl-6-methoxyphenol hydroxylase (anaerobic) | 2-Octaprenyl-6-methoxyphenol + 2 ATP + 3 H2O + NAD+ => 2-Octaprenyl-6-methoxy-1,4-benzoquinol + 2 ADP + 3 H+ + NADH + 2 phosphate | cytosol | 1.14.13.- | - | -
OMBZLM: 2-Octaprenyl-6-methoxy-benzoquinol methylase | 2-Octaprenyl-6-methoxy-1,4-benzoquinol + S-Adenosyl-L-methionine => 2-Octaprenyl-3-methyl-6-methoxy- 1,4-benzoquinol + S-Adenosyl-L-homocysteine + H+ | cytosol | 2.1.1.201 | - | -
OMMBLHX3: 2-Octaprenyl-3-methyl-6-methoxy-1,4-benzoquinol hydroxylase (anaerobic) | 2-Octaprenyl-3-methyl-6-methoxy- 1,4-benzoquinol + 2 ATP + 3 H2O + NAD+ => 2-Octaprenyl-3-methyl-5-hydroxy-6-methoxy-1,4-benzoquinol + 2 ADP + 3 H+ + NADH + 2 phosphate | cytosol | 1.14.13.- | - | -
DMQMT: 3-Dimethylubiquinonol 3-methyltransferase | 2-Octaprenyl-3-methyl-5-hydroxy-6-methoxy-1,4-benzoquinol + S-Adenosyl-L-methionine => S-Adenosyl-L-homocysteine + H+ + Ubiquinol-8 | cytosol | 2.1.1.64 | - | -
AMMQT8r: S-adenosylmethione:2-demthylmenaquinone methyltransferase (menaquinone 8) | 2-Demethylmenaquinone 8 + S-Adenosyl-L-methionine <=> S-Adenosyl-L-homocysteine + H+ + Menaquinone 8 | cytosol | - | 857111.3.1197.peg | -
2S6HCC: 2 succinyl 6 hydroxy 2 4 cyclohexadiene 1 carboxylate synthase | 2-Oxoglutarate + H+ + Isochorismate <=> 2-Succinyl-6-hydroxy-2,4-cyclohexadiene-1-carboxylate + CO2 + Pyruvate | cytosol | 4.2.99.20, 2.2.1.9 | - | -
SUCBZS: O-succinylbenzoate-CoA synthase | 2-Succinyl-6-hydroxy-2,4-cyclohexadiene-1-carboxylate => H2O + o-Succinylbenzoate | cytosol | 4.2.1.- | - | -
SUCBZL: o-succinylbenzoate-CoA ligase | ATP + CoA + o-Succinylbenzoate => AMP + Diphosphate + O-Succinylbenzoyl-CoA | cytosol | 6.2.1.26 | - | -
NPHS: naphthoate synthase | O-Succinylbenzoyl-CoA => CoA + 1,4-Dihydroxy-2-naphthoate | cytosol | 4.1.3.36 | - | -
DHNAOT: 1,4-dihydroxy-2-naphthoate octaprenyltransferase | 1,4-Dihydroxy-2-naphthoate + all-trans-Octaprenyl diphosphate => 2-Demethylmenaquinone 8 + CO2 + H+ + Diphosphate | cytosol | - | - | -
ICHORS: isochorismate synthase | chorismate <=> Isochorismate | cytosol | 5.4.99.6 | - | -